beta-Alanine metabolism in Blastococcus massiliensis AP3
Subsystem of AGORA 1.03 Blastococcus massiliensis AP3, a genome-scale metabolic model of Blastococcus massiliensis AP3. It holds 4 reactions and 5 genes.

reaction | equation | compartment | EC | gene rule | PMID
ABUTD: Aminobutyraldehyde Dehydrogenase | 4-Aminobutanal + H2O + NAD+ -> 4-Aminobutanoate + 2 H+ + NADH | cytosol | 1.2.1.-, 1.2.1.19, 1.2.1.3 | (g.208017.CDS.3692 or g.208017.CDS.1296 or g.208017.CDS.3508) or g.208017.CDS.1483 | -
ABUTR: 4-Aminobutyraldehyde:nad[c]+ oxidoreductase | 4-Aminobutanal + H2O + NADP+ <-> 4-Aminobutanoate + 2 H+ + NADPH | cytosol | - | g.208017.CDS.1296 or g.208017.CDS.3508 or g.208017.CDS.3692 | -
ASP1DC: Aspartate 1-Decarboxylase | L-aspartate(1-) + H+ -> beta-alanine + CO2 | cytosol | 4.1.1.11, 4.1.1.15 | g.208017.CDS.1971 | -
BAMPPALDOX: Beta-Aminopropion Aldehyde:NAD+ Oxidoreductase | beta-Aminopropion aldehyde + H2O + NAD+ -> beta-alanine + 2 H+ + NADH | cytosol | - | g.208017.CDS.1296 or g.208017.CDS.3508 or g.208017.CDS.3692 | -